Pseudomonas_E_qingdaonensis_S5_bc5_testmultiplegenomes (TheMEMOLab/SalmonMicrobialGenomeAtlas_SMGA), a genome-scale metabolic model of an organism or community that the file does not name: subsystems with one or two reactions
The model file names no subsystems; reactions are grouped by the subsystem or pathway that their identifiers have in BiGG, VMH, KEGG or MetaCyc, so a group may be only a fragment of its pathway.

(aminomethyl)phosphonate degradation
- H2O + Diphosphate → H+ + 2 Phosphate in the cytosol. diphosphate phosphohydrolase (EC 3.6.1.1), encoded by Pseudomonas_E_qingdaonensis_S5_bc5__testmultiplegenomes.RAST.CDS.4425.

iron reduction and absorption
- H+ + 2 Fe2+ + NAD+ → 2 Iron (Fe3+) + NADH in the cytosol. Fe2 plus NAD plus oxidoreductase (EC 1.16.1.7), encoded by unknown gene.

pyruvate fermentation to acetate and lactate I
- Pyruvate + NAD+ + CoA → CO2 + NADH + Acetyl-CoA in the cytosol. pyruvate NAD plus 2 oxidoreductase CoA acetylating (EC 1.2.1.-, 1.2.1.M10, 1.2.4.1), encoded by Pseudomonas_E_qingdaonensis_S5_bc5__testmultiplegenomes.RAST.CDS.5152 or (Pseudomonas_E_qingdaonensis_S5_bc5__testmultiplegenomes.RAST.CDS.2404 or Pseudomonas_E_qingdaonensis_S5_bc5__testmultiplegenomes.RAST.CDS.4700 or Pseudomonas_E_qingdaonensis_S5_bc5__testmultiplegenomes.RAST.CDS.4046 or Pseudomonas_E_qingdaonensis_S5_bc5__testmultiplegenomes.RAST.CDS.2407 or Pseudomonas_E_qingdaonensis_S5_bc5__testmultiplegenomes.RAST.CDS.4045 or Pseudomonas_E_qingdaonensis_S5_bc5__testmultiplegenomes.RAST.CDS.2406 or Pseudomonas_E_qingdaonensis_S5_bc5__testmultiplegenomes.RAST.CDS.4701 or Pseudomonas_E_qingdaonensis_S5_bc5__testmultiplegenomes.RAST.CDS.4044) or Pseudomonas_E_qingdaonensis_S5_bc5__testmultiplegenomes.RAST.CDS.4702.

Butanoate metabolism
- NAD+ + D-Malate → CO2 + Pyruvate + NADH in the cytosol. Malate NAD plus oxidoreductase decarboxylating (EC 1.1.1.83), encoded by Pseudomonas_E_qingdaonensis_S5_bc5__testmultiplegenomes.RAST.CDS.1758.
- ATP + CoA + Acetoacetate → H+ + Diphosphate + AMP + Acetoacetyl-CoA in the cytosol. Acetoacetate CoA ligase AMP forming (EC 6.2.1.16), encoded by (Pseudomonas_E_qingdaonensis_S5_bc5__testmultiplegenomes.RAST.CDS.1958 or Pseudomonas_E_qingdaonensis_S5_bc5__testmultiplegenomes.RAST.CDS.1744) and (Pseudomonas_E_qingdaonensis_S5_bc5__testmultiplegenomes.RAST.CDS.752 or Pseudomonas_E_qingdaonensis_S5_bc5__testmultiplegenomes.RAST.CDS.2577 or Pseudomonas_E_qingdaonensis_S5_bc5__testmultiplegenomes.RAST.CDS.1661 or Pseudomonas_E_qingdaonensis_S5_bc5__testmultiplegenomes.RAST.CDS.751 or Pseudomonas_E_qingdaonensis_S5_bc5__testmultiplegenomes.RAST.CDS.750 or Pseudomonas_E_qingdaonensis_S5_bc5__testmultiplegenomes.RAST.CDS.1662).

pyruvate fermentation to ethanol II
- H+ + Pyruvate → CO2 + Acetaldehyde in the cytosol. pyruvate carboxy lyase acetaldehyde forming (EC 4.1.1.1), encoded by Pseudomonas_E_qingdaonensis_S5_bc5__testmultiplegenomes.RAST.CDS.4095.

Taurine and hypotaurine metabolism
- Phosphate + Acetyl-CoA ⇌ CoA + Acetyl phosphate in the cytosol. acetyl CoA phosphate acetyltransferase (EC 2.3.1.8), encoded by Pseudomonas_E_qingdaonensis_S5_bc5__testmultiplegenomes.RAST.CDS.6298 or Pseudomonas_E_qingdaonensis_S5_bc5__testmultiplegenomes.RAST.CDS.6299.
- O2 + 2-Oxoglutarate + Taurine → CO2 + Succinate + Sulfite + Aminoacetaldehyde in the cytosol. Taurine 2 oxoglutarate O2 oxidoreductase sulfite forming (EC 1.14.11.17), encoded by Pseudomonas_E_qingdaonensis_S5_bc5__testmultiplegenomes.RAST.CDS.5531 or Pseudomonas_E_qingdaonensis_S5_bc5__testmultiplegenomes.RAST.CDS.5532 or Pseudomonas_E_qingdaonensis_S5_bc5__testmultiplegenomes.RAST.CDS.5446.

superoxide radicals degradation
- O2 + Hydrogen peroxide → 2 H+ + 2 Superoxide anion in the cytosol. superoxide superoxide oxidoreductase (EC 1.15.1.1), encoded by Pseudomonas_E_qingdaonensis_S5_bc5__testmultiplegenomes.RAST.CDS.209 or Pseudomonas_E_qingdaonensis_S5_bc5__testmultiplegenomes.RAST.CDS.3965.

Galactose metabolism
- UDPglucose ⇌ UDPgalactose in the cytosol. UDP glucose 4 epimerase (EC 5.1.3.2), encoded by Pseudomonas_E_qingdaonensis_S5_bc5__testmultiplegenomes.RAST.CDS.1907 or Pseudomonas_E_qingdaonensis_S5_bc5__testmultiplegenomes.RAST.CDS.4493 or Pseudomonas_E_qingdaonensis_S5_bc5__testmultiplegenomes.RAST.CDS.5602 or Pseudomonas_E_qingdaonensis_S5_bc5__testmultiplegenomes.RAST.CDS.3466.

D-Alanine metabolism
- L-Alanine ⇌ D-Alanine in the cytosol. alanine racemase (EC 5.1.1.1), encoded by Pseudomonas_E_qingdaonensis_S5_bc5__testmultiplegenomes.RAST.CDS.5011 or Pseudomonas_E_qingdaonensis_S5_bc5__testmultiplegenomes.RAST.CDS.5012.
- ATP + 2 D-Alanine → H+ + ADP + Phosphate + D-Alanyl-D-alanine in the cytosol. D alanine D alanine ligase ADP forming (EC 6.3.2.4), encoded by Pseudomonas_E_qingdaonensis_S5_bc5__testmultiplegenomes.RAST.CDS.4010.

Carbon fixation pathways in prokaryotes
- H+ + FAD + Succinate → Fumarate + FADH2 in the cytosol. Succinate acceptor oxidoreductase (EC 1.3.99.1), encoded by Pseudomonas_E_qingdaonensis_S5_bc5__testmultiplegenomes.RAST.CDS.1178 or Pseudomonas_E_qingdaonensis_S5_bc5__testmultiplegenomes.RAST.CDS.1177.

Chloroalkane and chloroalkene degradation
- H2O + NAD+ + Formaldehyde ⇌ 2 H+ + NADH + Formate in the cytosol. Formaldehyde NAD plus oxidoreductase (EC 1.2.1.46), encoded by Pseudomonas_E_qingdaonensis_S5_bc5__testmultiplegenomes.RAST.CDS.4717.

Phosphonate and phosphinate metabolism
- Pyruvate + 2 Aminoethyl phosphonate ⇌ L-Alanine + ppaca in the cytosol. 2 Aminoethylphosphonate pyruvate aminotransferase (EC 2.6.1.37), encoded by Pseudomonas_E_qingdaonensis_S5_bc5__testmultiplegenomes.RAST.CDS.1321.
- H2O + ppaca → H+ + Phosphate + Acetaldehyde in the cytosol. 2 Phosphonoacetaldehyde phosphonohydrolase (EC 3.11.1.1), encoded by Pseudomonas_E_qingdaonensis_S5_bc5__testmultiplegenomes.RAST.CDS.1320.

pentose phosphate pathway (oxidative branch) I
- NADP+ + D-Glucose 6-phosphate → H+ + NADPH + 6-phospho-D-glucono-1,5-lactone in the cytosol. D glucose 6 phosphate NADP plus 1 oxidoreductase (EC 1.1.1.363, 1.1.1.49), encoded by Pseudomonas_E_qingdaonensis_S5_bc5__testmultiplegenomes.RAST.CDS.289 or Pseudomonas_E_qingdaonensis_S5_bc5__testmultiplegenomes.RAST.CDS.5126 or Pseudomonas_E_qingdaonensis_S5_bc5__testmultiplegenomes.RAST.CDS.290 or Pseudomonas_E_qingdaonensis_S5_bc5__testmultiplegenomes.RAST.CDS.2604.

beta-alanine biosynthesis II
- ATP + CoA + Propionate (n-C3:0) → H+ + Diphosphate + AMP + Propanoyl-CoA in the cytosol. Propanoate CoA ligase AMP forming (EC 6.2.1.1, 6.2.1.17), encoded by Pseudomonas_E_qingdaonensis_S5_bc5__testmultiplegenomes.RAST.CDS.1723.

glycerol degradation V
- Phosphoenolpyruvate + Dihydroxyacetone ⇌ Pyruvate + Dihydroxyacetone phosphate in the cytosol. Phosphoenolpyruvate glycerone phosphotransferase (EC 2.7.1.121), encoded by Pseudomonas_E_qingdaonensis_S5_bc5__testmultiplegenomes.RAST.CDS.6320.

Carbon fixation in photosynthetic organisms
- D-Fructose 6-phosphate + Glyceraldehyde 3-phosphate ⇌ D-Erythrose 4-phosphate + D-Xylulose 5-phosphate in the cytosol. D Fructose 6 phosphate D glyceraldehyde 3 phosphate glycolaldehyde transferase (EC 2.2.1.1), encoded by Pseudomonas_E_qingdaonensis_S5_bc5__testmultiplegenomes.RAST.CDS.5784 or Pseudomonas_E_qingdaonensis_S5_bc5__testmultiplegenomes.RAST.CDS.5783 or Pseudomonas_E_qingdaonensis_S5_bc5__testmultiplegenomes.RAST.CDS.5785.
- Sedoheptulose 1,7-bisphosphate ⇌ Dihydroxyacetone phosphate + D-Erythrose 4-phosphate in the cytosol. Sedoheptulose 1 7 bisphosphate D glyceraldehyde 3 phosphate lyase (EC 4.1.2.-, 4.1.2.13), encoded by Pseudomonas_E_qingdaonensis_S5_bc5__testmultiplegenomes.RAST.CDS.5790 or Pseudomonas_E_qingdaonensis_S5_bc5__testmultiplegenomes.RAST.CDS.5791.

Inositol phosphate metabolism
- H2O + 1D-myo-Inositol 1-phosphate → Phosphate + Myo-Inositol in the cytosol. 1D myo Inositol 1 phosphate phosphohydrolase (EC 3.1.3.25), encoded by Pseudomonas_E_qingdaonensis_S5_bc5__testmultiplegenomes.RAST.CDS.106 or Pseudomonas_E_qingdaonensis_S5_bc5__testmultiplegenomes.RAST.CDS.105.
- H2O + 1D-myo-Inositol 4-phosphate → Phosphate + Myo-Inositol in the cytosol. 1D myo Inositol 4 phosphate phosphohydrolase (EC 3.1.3.25), encoded by Pseudomonas_E_qingdaonensis_S5_bc5__testmultiplegenomes.RAST.CDS.106 or Pseudomonas_E_qingdaonensis_S5_bc5__testmultiplegenomes.RAST.CDS.105.

superpathway of (Kdo)2-lipid A biosynthesis
- D-Arabinose 5-phosphate ⇌ D-Ribulose 5-phosphate in the cytosol. D arabinose 5 phosphate aldose ketose isomerase (EC 5.3.1.13), encoded by Pseudomonas_E_qingdaonensis_S5_bc5__testmultiplegenomes.RAST.CDS.220.

L-lysine biosynthesis I
- Pyruvate + L-Aspartate 4-semialdehyde → 2 H2O + H+ + 2,3-Dihydrodipicolinate in the cytosol. L Aspartate 4 semialdehyde hydro lyase adding pyruvate and cyclizing (EC 4.2.1.52), encoded by Pseudomonas_E_qingdaonensis_S5_bc5__testmultiplegenomes.RAST.CDS.684 or Pseudomonas_E_qingdaonensis_S5_bc5__testmultiplegenomes.RAST.CDS.685 or Pseudomonas_E_qingdaonensis_S5_bc5__testmultiplegenomes.RAST.CDS.683.

L-valine degradation I
- FADH2 + 2-Methylprop-2-enoyl-CoA → H+ + FAD + Isobutyryl-CoA in the cytosol. isobutyryl CoA dehydrogenase (EC 1.3.8.-), encoded by Pseudomonas_E_qingdaonensis_S5_bc5__testmultiplegenomes.RAST.CDS.1328.

Biosynthesis of siderophore group nonribosomal peptides
- H2O + Isochorismate → Pyruvate + 2,3-Dihydro-2,3-dihydroxybenzoate in the cytosol. Isochorismate pyruvate hydrolase (EC 3.3.2.1), encoded by Pseudomonas_E_qingdaonensis_S5_bc5__testmultiplegenomes.RAST.CDS.1354 or Pseudomonas_E_qingdaonensis_S5_bc5__testmultiplegenomes.RAST.CDS.1300 or Pseudomonas_E_qingdaonensis_S5_bc5__testmultiplegenomes.RAST.CDS.3438.

Selenocompound metabolism
- ATP + H2O + Selenide → 2 H+ + Phosphate + AMP + Selenophosphate in the cytosol. ATP selenide water phosphotransferase (EC 2.7.9.3), encoded by Pseudomonas_E_qingdaonensis_S5_bc5__testmultiplegenomes.RAST.CDS.1775.

Cyanoamino acid metabolism
- L-Glutamate + L-3-Cyanoalanine ⇌ H2O + Gamma-Glutamyl-beta-cyanoalanine in the cytosol. 5 Glutamyl peptide amino acid 5 glutamyltransferase (EC 2.3.2.2), encoded by Pseudomonas_E_qingdaonensis_S5_bc5__testmultiplegenomes.RAST.CDS.2746 or Pseudomonas_E_qingdaonensis_S5_bc5__testmultiplegenomes.RAST.CDS.2747 or Pseudomonas_E_qingdaonensis_S5_bc5__testmultiplegenomes.RAST.CDS.6089.

enterobacterial common antigen biosynthesis
- 2-Oxoglutarate + DTDP-4-amino-4,6-dideoxy-D-galactose ⇌ L-Glutamate + DTDP-4-dehydro-6-deoxy-D-glucose in the cytosol. dTDP 4 amino 4 6 dideoxy D galactose 2 oxoglutarate aminotransferase (EC 2.6.1.-, 2.6.1.33, 2.6.1.59), encoded by Pseudomonas_E_qingdaonensis_S5_bc5__testmultiplegenomes.RAST.CDS.908 or Pseudomonas_E_qingdaonensis_S5_bc5__testmultiplegenomes.RAST.CDS.907.
- UDP-N-acetyl-D-glucosamine + Undecaprenyl phosphate ⇌ UMP + Undecaprenyl diphospho N-acetyl-glucosamine in the cytosol. UDP N acetyl D glucosamine undecaprenyl phosphate N acetyl D glucosamine phosphotransferase (EC 2.7.8.33), encoded by Pseudomonas_E_qingdaonensis_S5_bc5__testmultiplegenomes.RAST.CDS.6165.

Styrene degradation
- H2O + Acrylamide → Ammonium + Acrylic acid in the cytosol. R05551 (EC 3.5.1.4), encoded by Pseudomonas_E_qingdaonensis_S5_bc5__testmultiplegenomes.RAST.CDS.4648 or Pseudomonas_E_qingdaonensis_S5_bc5__testmultiplegenomes.RAST.CDS.3647 or Pseudomonas_E_qingdaonensis_S5_bc5__testmultiplegenomes.RAST.CDS.134 or Pseudomonas_E_qingdaonensis_S5_bc5__testmultiplegenomes.RAST.CDS.3648.

rubber biosynthesis
- Isopentenyl diphosphate + Farnesyl diphosphate → H+ + Diphosphate + Trans,trans,cis-Geranylgeranyl diphosphate in the cytosol. Farnesyl diphosphate Isopentenyl diphosphate farnesyl cistransferase (EC 2.5.1.-), encoded by Pseudomonas_E_qingdaonensis_S5_bc5__testmultiplegenomes.RAST.CDS.462 or Pseudomonas_E_qingdaonensis_S5_bc5__testmultiplegenomes.RAST.CDS.461.

Aminobenzoate degradation
- H2O + bzam → Ammonium + Benzoate in the cytosol. Acylamide aminohydrolase (EC 3.5.1.4), encoded by Pseudomonas_E_qingdaonensis_S5_bc5__testmultiplegenomes.RAST.CDS.3647 or Pseudomonas_E_qingdaonensis_S5_bc5__testmultiplegenomes.RAST.CDS.4648 or Pseudomonas_E_qingdaonensis_S5_bc5__testmultiplegenomes.RAST.CDS.3648 or Pseudomonas_E_qingdaonensis_S5_bc5__testmultiplegenomes.RAST.CDS.134.

Butirosin and neomycin biosynthesis
- 2 H+ + NADPH + FMN → NADP+ + Reduced FMN in the cytosol. FMNH2 NADP plus oxidoreductase (EC 1.5.1.-, 1.5.1.29, 1.5.1.38), encoded by Pseudomonas_E_qingdaonensis_S5_bc5__testmultiplegenomes.RAST.CDS.5540.

superpathway of purine nucleotides de novo biosynthesis II
- ATP + Formate + N1-(5-Phospho-D-ribosyl)glycinamide → H+ + ADP + Phosphate + N2-Formyl-N1-(5-phospho-D-ribosyl)glycinamide in the cytosol. glycinamide ribonucleotide transformylase (EC 2.1.2.-), encoded by Pseudomonas_E_qingdaonensis_S5_bc5__testmultiplegenomes.RAST.CDS.357.

formaldehyde oxidation II (glutathione-dependent)
- NADP+ + Hydroxymethylglutathione ⇌ H+ + NADPH + S-Formylglutathione in the cytosol. S hydroxymethylglutathione NADP plus oxidoreductase (EC 1.1.1.284), encoded by Pseudomonas_E_qingdaonensis_S5_bc5__testmultiplegenomes.RAST.CDS.488 or Pseudomonas_E_qingdaonensis_S5_bc5__testmultiplegenomes.RAST.CDS.489.

glycerol degradation I
- Glycerol [cytosol] ⇌ Glycerol [extracellular space]. RXN0 1683cemaizeexpGLYCEROL, encoded by Pseudomonas_E_qingdaonensis_S5_bc5__testmultiplegenomes.RAST.CDS.3762 or Pseudomonas_E_qingdaonensis_S5_bc5__testmultiplegenomes.RAST.CDS.3761.

long-chain fatty acid activation
- ATP + CoA + Tetradecanoate (n-C14:0) → H+ + Diphosphate + AMP + Tetradecanoyl-CoA (n-C14:0CoA) in the cytosol. acyl coenzyme A ligase (EC 6.2.1.3), encoded by Pseudomonas_E_qingdaonensis_S5_bc5__testmultiplegenomes.RAST.CDS.1661 or Pseudomonas_E_qingdaonensis_S5_bc5__testmultiplegenomes.RAST.CDS.751 or Pseudomonas_E_qingdaonensis_S5_bc5__testmultiplegenomes.RAST.CDS.750 or Pseudomonas_E_qingdaonensis_S5_bc5__testmultiplegenomes.RAST.CDS.1662 or Pseudomonas_E_qingdaonensis_S5_bc5__testmultiplegenomes.RAST.CDS.752 or Pseudomonas_E_qingdaonensis_S5_bc5__testmultiplegenomes.RAST.CDS.2577.
- ATP + CoA + Octadecanoate (n-C18:0) → H+ + Diphosphate + AMP + Stearoyl-CoA (n-C18:0CoA) in the cytosol. acyl coenzyme A ligase (EC 6.2.1.3), encoded by Pseudomonas_E_qingdaonensis_S5_bc5__testmultiplegenomes.RAST.CDS.752 or Pseudomonas_E_qingdaonensis_S5_bc5__testmultiplegenomes.RAST.CDS.2577 or Pseudomonas_E_qingdaonensis_S5_bc5__testmultiplegenomes.RAST.CDS.1661 or Pseudomonas_E_qingdaonensis_S5_bc5__testmultiplegenomes.RAST.CDS.751 or Pseudomonas_E_qingdaonensis_S5_bc5__testmultiplegenomes.RAST.CDS.750 or Pseudomonas_E_qingdaonensis_S5_bc5__testmultiplegenomes.RAST.CDS.1662.

Lipoic acid metabolism
- ATP + Lipoate → Diphosphate + Lipoyl-AMP(1-) in the cytosol. ATP lipoate adenylyltransferase (EC 2.7.7.63), encoded by Pseudomonas_E_qingdaonensis_S5_bc5__testmultiplegenomes.RAST.CDS.4588.
- ATP + Lipoate → Diphosphate + Lipoyl-AMP(1-) in the cytosol. ATP lipoate adenylyltransferase (EC 2.7.7.63), encoded by Pseudomonas_E_qingdaonensis_S5_bc5__testmultiplegenomes.RAST.CDS.4588.

Geraniol degradation
- 3hgcoa ⇌ Acetate + 7moonlcoa in the cytosol. 3 hydroxy 3 4 methylpent 3 en 1 ylglutaryl CoA acetate lyase 7 methyl 3 oxooct 6 enoyl CoA forming (EC 4.1.3.26, 4.1.3.4), encoded by Pseudomonas_E_qingdaonensis_S5_bc5__testmultiplegenomes.RAST.CDS.2862.

9-decynoate biosynthesis
- ATP + ACP + Decanoate (n-C10:0) → H+ + Diphosphate + AMP + Decanoyl-ACP (n-C10:0ACP) in the cytosol. acyl acyl carrier protein synthetase n C10 0 (EC 6.2.1.20), encoded by (Pseudomonas_E_qingdaonensis_S5_bc5__testmultiplegenomes.RAST.CDS.3561 or Pseudomonas_E_qingdaonensis_S5_bc5__testmultiplegenomes.RAST.CDS.3560 or Pseudomonas_E_qingdaonensis_S5_bc5__testmultiplegenomes.RAST.CDS.3559) or Pseudomonas_E_qingdaonensis_S5_bc5__testmultiplegenomes.RAST.CDS.3337.

ATP biosynthesis
- ADP [cytosol] + Phosphate [cytosol] + 4 H+ [extracellular space] ⇌ ATP [cytosol] + H2O [cytosol] + 3 H+ [cytosol]. F1 ATPase (EC 3.6.3.14, 7.1.2.2), encoded by Pseudomonas_E_qingdaonensis_S5_bc5__testmultiplegenomes.RAST.CDS.5202 or Pseudomonas_E_qingdaonensis_S5_bc5__testmultiplegenomes.RAST.CDS.5203 or (Pseudomonas_E_qingdaonensis_S5_bc5__testmultiplegenomes.RAST.CDS.5195 and (Pseudomonas_E_qingdaonensis_S5_bc5__testmultiplegenomes.RAST.CDS.5200 or Pseudomonas_E_qingdaonensis_S5_bc5__testmultiplegenomes.RAST.CDS.5198 or Pseudomonas_E_qingdaonensis_S5_bc5__testmultiplegenomes.RAST.CDS.5199) and Pseudomonas_E_qingdaonensis_S5_bc5__testmultiplegenomes.RAST.CDS.5197 and Pseudomonas_E_qingdaonensis_S5_bc5__testmultiplegenomes.RAST.CDS.5206 and Pseudomonas_E_qingdaonensis_S5_bc5__testmultiplegenomes.RAST.CDS.5196 and Pseudomonas_E_qingdaonensis_S5_bc5__testmultiplegenomes.RAST.CDS.5201) or (Pseudomonas_E_qingdaonensis_S5_bc5__testmultiplegenomes.RAST.CDS.5204 or Pseudomonas_E_qingdaonensis_S5_bc5__testmultiplegenomes.RAST.CDS.5205).

superpathway of histidine, purine, and pyrimidine biosynthesis
- dhor_S + Ubiquinone-8 → Orotate + Ubiquinol-8 in the cytosol. S dihydroorotate quinone oxidoreductase (EC 1.3.3.1, 1.3.5.2), encoded by Pseudomonas_E_qingdaonensis_S5_bc5__testmultiplegenomes.RAST.CDS.3213.

ketogluconate metabolism
- H+ + NADPH + 2,5-diketo-D-gluconate ⇌ NADP+ + 5-Dehydro-D-gluconate in the cytosol. 5 dehydro D gluconate NADP plus 2 oxidoreductase (EC 1.1.1.-, 1.1.1.215), encoded by Pseudomonas_E_qingdaonensis_S5_bc5__testmultiplegenomes.RAST.CDS.4113.

sporopollenin precursors biosynthesis
- H2O + Dodecanoyl-CoA (n-C12:0CoA) → H+ + CoA + Dodecanoate (n-C12:0) in the cytosol. lauroyl CoA hydrolase (EC 3.1.2.2), encoded by Pseudomonas_E_qingdaonensis_S5_bc5__testmultiplegenomes.RAST.CDS.4332.

Biosynthesis of unsaturated fatty acids
- H2O + Stearoyl-CoA (n-C18:0CoA) → H+ + CoA + Octadecanoate (n-C18:0) in the cytosol. Stearoyl CoA hydrolase (EC 3.1.2.2), encoded by Pseudomonas_E_qingdaonensis_S5_bc5__testmultiplegenomes.RAST.CDS.4332.

glycerol-3-phosphate to cytochrome bo oxidase electron transfer
- Glycerol 3-phosphate + Ubiquinone-8 → Dihydroxyacetone phosphate + Ubiquinol-8 in the cytosol. sn glycerol 3 phosphate ubiquinone 8 oxidoreductase (EC 1.1.5.3, 1.1.99.5), encoded by Pseudomonas_E_qingdaonensis_S5_bc5__testmultiplegenomes.RAST.CDS.3765 or Pseudomonas_E_qingdaonensis_S5_bc5__testmultiplegenomes.RAST.CDS.3766.
- Glycerol 3-phosphate + 2-Demethylmenaquinone 8 → Dihydroxyacetone phosphate + 2-Demethylmenaquinol 8 in the cytosol. anaerobic glycerol 3 phosphate dehydrogenase (EC 1.1.5.3, 1.1.99.5), encoded by Pseudomonas_E_qingdaonensis_S5_bc5__testmultiplegenomes.RAST.CDS.3765 or Pseudomonas_E_qingdaonensis_S5_bc5__testmultiplegenomes.RAST.CDS.3766.

Lipid A-core biosynthesis (E. coli K-12)
- 3 H+ + ADP-L-glycero-D-manno-heptose + KDO(2)-lipid (A) ⇌ ADP + Heptosyl-kdo2-lipidA in the cytosol. RXN0 5118c (EC 2.4.-.-), encoded by Pseudomonas_E_qingdaonensis_S5_bc5__testmultiplegenomes.RAST.CDS.4697 or Pseudomonas_E_qingdaonensis_S5_bc5__testmultiplegenomes.RAST.CDS.4696.
- ADP-L-glycero-D-manno-heptose + Heptosyl-kdo2-lipidA ⇌ ADP + Heptosyl-heptosyl-kdo2-lipidA in the cytosol. RXN0 5061c (EC 2.-.-.-), encoded by Pseudomonas_E_qingdaonensis_S5_bc5__testmultiplegenomes.RAST.CDS.4698.

superpathway of methylglyoxal degradation
- D-Lactate + Ubiquinone-8 → Pyruvate + Ubiquinol-8 in the cytosol. DLACTDEHYDROGFAD RXNcmetaexpCPD 9956 (EC 1.1.-.-, 1.1.2.4, 1.1.5.-), encoded by Pseudomonas_E_qingdaonensis_S5_bc5__testmultiplegenomes.RAST.CDS.3619 or Pseudomonas_E_qingdaonensis_S5_bc5__testmultiplegenomes.RAST.CDS.3618.

TCA cycle VII (acetate-producers)
- L-Malate + Ubiquinone-8 → Oxaloacetate + Ubiquinol-8 in the cytosol. FAD dependent malate dehydrogenase (EC 1.1.5.4, 1.1.99.16), encoded by Pseudomonas_E_qingdaonensis_S5_bc5__testmultiplegenomes.RAST.CDS.6263 or Pseudomonas_E_qingdaonensis_S5_bc5__testmultiplegenomes.RAST.CDS.1653 or Pseudomonas_E_qingdaonensis_S5_bc5__testmultiplegenomes.RAST.CDS.3181 or Pseudomonas_E_qingdaonensis_S5_bc5__testmultiplegenomes.RAST.CDS.1654.

aerobic respiration I (cytochrome c)
- H+ + NADH + Ubiquinone-8 → NAD+ + Ubiquinol-8 in the cytosol. dihydronicotinamide adenine dinucleotide coenzyme Q reductase (EC 1.6.5.2, 1.6.5.3, 1.6.5.9), encoded by (Pseudomonas_E_qingdaonensis_S5_bc5__testmultiplegenomes.RAST.CDS.4191 or Pseudomonas_E_qingdaonensis_S5_bc5__testmultiplegenomes.RAST.CDS.4192) or (Pseudomonas_E_qingdaonensis_S5_bc5__testmultiplegenomes.RAST.CDS.2260 or Pseudomonas_E_qingdaonensis_S5_bc5__testmultiplegenomes.RAST.CDS.5323 or Pseudomonas_E_qingdaonensis_S5_bc5__testmultiplegenomes.RAST.CDS.2259).
- Succinate + Ubiquinone-8 → Fumarate + Ubiquinol-8 in the cytosol. fumarate reductase complex ie FRD involved in anaerobic respiration repressed in aerobic respiration (EC 1.3.5.1, 1.3.99.1), encoded by (Pseudomonas_E_qingdaonensis_S5_bc5__testmultiplegenomes.RAST.CDS.1177 and Pseudomonas_E_qingdaonensis_S5_bc5__testmultiplegenomes.RAST.CDS.1178) or Pseudomonas_E_qingdaonensis_S5_bc5__testmultiplegenomes.RAST.CDS.1182 or (Pseudomonas_E_qingdaonensis_S5_bc5__testmultiplegenomes.RAST.CDS.1179 or Pseudomonas_E_qingdaonensis_S5_bc5__testmultiplegenomes.RAST.CDS.1181 or Pseudomonas_E_qingdaonensis_S5_bc5__testmultiplegenomes.RAST.CDS.1180).

acetoin degradation
- NAD+ + CoA + actn_R ⇌ H+ + NADH + Acetyl-CoA + Acetaldehyde in the cytosol. acetyl CoA acetoin O acetyltransferase (EC 2.3.1.190), encoded by Pseudomonas_E_qingdaonensis_S5_bc5__testmultiplegenomes.RAST.CDS.5982 or (Pseudomonas_E_qingdaonensis_S5_bc5__testmultiplegenomes.RAST.CDS.5981 or Pseudomonas_E_qingdaonensis_S5_bc5__testmultiplegenomes.RAST.CDS.5980).

superpathway of phospholipid biosynthesis I (bacteria)
- Glycerol 3-phosphate + Stearoyl-CoA (n-C18:0CoA) → CoA + 1-octadecanoyl-sn-glycerol 3-phosphate in the cytosol. acyl CoA sn glycerol 3 phosphate 1 O acyltransferase (EC 2.3.1.15), encoded by Pseudomonas_E_qingdaonensis_S5_bc5__testmultiplegenomes.RAST.CDS.436.

heterolactic fermentation
- NAD+ + 6-Phospho-D-gluconate → CO2 + NADH + D-Ribulose 5-phosphate in the cytosol. RXN 3341c (EC 1.1.1.343, 1.1.1.44), encoded by Pseudomonas_E_qingdaonensis_S5_bc5__testmultiplegenomes.RAST.CDS.2606 or Pseudomonas_E_qingdaonensis_S5_bc5__testmultiplegenomes.RAST.CDS.2605.

S-methyl-5'-thioadenosine degradation III
- H2O + H+ + 5-Methylthioadenosine → Ammonium + 5'-Deoxy-5'-methylthioinosine in the cytosol. S methyl 5 thioadenosine amidohydrolase (EC 3.5.4.31), encoded by Pseudomonas_E_qingdaonensis_S5_bc5__testmultiplegenomes.RAST.CDS.3482.

base-degraded thiamine salvage
- H2O + H+ + (4-amino-2-methylpyrimidin-5-yl)methanaminium ⇌ Ammonium + 4-Amino-5-hydroxymethyl-2-methylpyrimidine in the cytosol. 4 amino 5 aminomethyl 2 methylpyrimidine aminohydrolase (EC 3.5.99.2), encoded by Pseudomonas_E_qingdaonensis_S5_bc5__testmultiplegenomes.RAST.CDS.1875 or Pseudomonas_E_qingdaonensis_S5_bc5__testmultiplegenomes.RAST.CDS.1874.

thiamine diphosphate biosynthesis I (E. coli)
- 2 H+ + 2-Methyl-4-amino-5-hydroxymethylpyrimidine diphosphate + 2-[(2R,5Z)-2-Carboxy-4-methylthiazol-5(2H)-ylidene]ethyl phosphate → Diphosphate + CO2 + Thiamin monophosphate in the cytosol. thiamin phosphate synthase (EC 2.5.1.3), encoded by Pseudomonas_E_qingdaonensis_S5_bc5__testmultiplegenomes.RAST.CDS.4366.

lipoate biosynthesis and incorporation III (Bacillus)
- Octanoyl-ACP (n-C8:0ACP) + Gcv-H ⇌ H+ + ACP + N(6)-octanoyl-L-lysine residue in the cytosol. octanoyl GcvH transferase (EC 2.3.1.181), encoded by Pseudomonas_E_qingdaonensis_S5_bc5__testmultiplegenomes.RAST.CDS.4387.

L-lysine degradation VII
- Hydrogen peroxide + 6-Amino-2-oxohexanoate → H2O + CO2 + 5-Aminopentanoate in the cytosol. RXN 8243c, encoded by unknown gene.

guanylyl molybdenum cofactor biosynthesis
- GTP + Mo-molybdopterin ⇌ Diphosphate + MGD in the cytosol. MobA (EC 2.7.7.77), encoded by Pseudomonas_E_qingdaonensis_S5_bc5__testmultiplegenomes.RAST.CDS.2672.

glycogen degradation I
- Phosphate + Maltotetraose → D-Glucose 1-phosphate + Maltotriose in the cytosol. maltodextrin phosphorylase (EC 2.4.1.1), encoded by Pseudomonas_E_qingdaonensis_S5_bc5__testmultiplegenomes.RAST.CDS.5690 or Pseudomonas_E_qingdaonensis_S5_bc5__testmultiplegenomes.RAST.CDS.5688 or Pseudomonas_E_qingdaonensis_S5_bc5__testmultiplegenomes.RAST.CDS.5689.

cytidylyl molybdenum cofactor biosynthesis
- CTP + Mo-molybdopterin ⇌ Diphosphate + MCD in the cytosol. molybdenum cofactor cytidylyltransferase (EC 2.7.7.76), encoded by Pseudomonas_E_qingdaonensis_S5_bc5__testmultiplegenomes.RAST.CDS.2535.

thiazole biosynthesis II (aerobic bacteria)
- 2 H2O + H+ + 2-[(2R,5Z)-2-Carboxy-4-methylthiazol-5(2H)-ylidene]ethyl phosphate + C-terminal Gly-Gly residue → 1-deoxy-D-xylulose 5-phosphate + imogly + C-terminal Gly-NH-CH(2)-C(O)SH residue in the cytosol. thiazole synthase (EC 2.8.1.10), encoded by Pseudomonas_E_qingdaonensis_S5_bc5__testmultiplegenomes.RAST.CDS.4816.

biotin biosynthesis II
- L-Lysine + 8-Amino-7-oxononanoate ⇌ 7,8-Diaminononanoate + L 2 Aminoadipate 6 semialdehyde in the cytosol. L lysine 8 amino 7 oxononanoate aminotransferase (EC 2.6.1.105), encoded by Pseudomonas_E_qingdaonensis_S5_bc5__testmultiplegenomes.RAST.CDS.5758 or Pseudomonas_E_qingdaonensis_S5_bc5__testmultiplegenomes.RAST.CDS.2759.

bis(guanylyl molybdenum cofactor) biosynthesis
- H+ + Mo-molybdopterin + M02488 ⇌ H2O + bis(molybdenum cofactor) in the cytosol. R_rxn41683, encoded by Pseudomonas_E_qingdaonensis_S5_bc5__testmultiplegenomes.RAST.CDS.2672.
- 2 GTP + bis(molybdenum cofactor) ⇌ 2 Diphosphate + bis(guanylyl molybdopterin) cofactor in the cytosol. R_rxn44539 (EC 2.7.7.77), encoded by Pseudomonas_E_qingdaonensis_S5_bc5__testmultiplegenomes.RAST.CDS.2672.

L-lysine degradation V
- H2O + O2 + D-Lysine ⇌ Ammonium + Hydrogen peroxide + 6-Amino-2-oxohexanoate in the cytosol. R_rxn42530, encoded by Pseudomonas_E_qingdaonensis_S5_bc5__testmultiplegenomes.RAST.CDS.2715 or Pseudomonas_E_qingdaonensis_S5_bc5__testmultiplegenomes.RAST.CDS.2714.

pyoverdine I biosynthesis
- O2 + NADPH + Ornithine ⇌ H2O + NADP+ + (2S)-2-azaniumyl-5-(hydroxyamino)pentanoate in the cytosol. R_rxn42682 (EC 1.14.13.195), encoded by Pseudomonas_E_qingdaonensis_S5_bc5__testmultiplegenomes.RAST.CDS.1304.

arsenic detoxification (yeast)
- H+ [extracellular space] + Arsenite [cytosol] ⇌ H+ [cytosol] + Arsenite [extracellular space]. arsenite proton antiport, encoded by Pseudomonas_E_qingdaonensis_S5_bc5__testmultiplegenomes.RAST.CDS.4162 or Pseudomonas_E_qingdaonensis_S5_bc5__testmultiplegenomes.RAST.CDS.4161.

methylerythritol phosphate pathway I
- H2O + 1-hydroxy-2-methyl-2-(E)-butenyl 4-diphosphate + Oxidized-flavodoxins ⇌ 2 H+ + 2-C-methyl-D-erythritol 2,4-cyclodiphosphate + Reduced-flavodoxins in the cytosol. R_rxn43581 (EC 1.17.7.3), encoded by Pseudomonas_E_qingdaonensis_S5_bc5__testmultiplegenomes.RAST.CDS.124 or Pseudomonas_E_qingdaonensis_S5_bc5__testmultiplegenomes.RAST.CDS.125 or Pseudomonas_E_qingdaonensis_S5_bc5__testmultiplegenomes.RAST.CDS.126.

methanogenesis from H2 and CO2
- H2O + 2 Oxidized ferredoxin + Formyl-methanofurans ⇌ H+ + CO2 + 2 Reduced ferredoxin + Methanofurans in the cytosol. R_rxn46184 (EC 1.2.7.12), encoded by Pseudomonas_E_qingdaonensis_S5_bc5__testmultiplegenomes.RAST.CDS.5095.

cyanophycin metabolism
- ATP + L-Aspartate + [L-4-(L-arginin-2-N-yl)aspartate]3 ⇌ H+ + ADP + Phosphate + cyanophycin primer-L-aspartate in the cytosol. R_rxn46365 (EC 6.3.2.29), encoded by Pseudomonas_E_qingdaonensis_S5_bc5__testmultiplegenomes.RAST.CDS.3500.

prenylated FMNH2 biosynthesis
- Reduced FMN + DMAP ⇌ Phosphate + 3,3,4,5-tetramethyl-7-[(2S,3S,4R)-2,3,4-trihydroxy-5-(phosphonatooxy)pentyl]-2,3-dihydro-1H,7H-naphtho[1,8-fg]pteridine-9,11(8H,10H)-dione in the cytosol. R_rxn46694 (EC 2.5.1.129), encoded by Pseudomonas_E_qingdaonensis_S5_bc5__testmultiplegenomes.RAST.CDS.4413.